Inorganic Ion Transport and Metabolism in an organism or community that the file does not name
Subsystem of SRR9220350.asm1 (Gibbons-Lab/2021_microbiome_course_data), a genome-scale metabolic model of an organism or community that the file does not name. It holds 105 reactions and 115 genes.
The model file names no subsystems; reactions are grouped by the subsystem or pathway that their identifiers have in BiGG, VMH, KEGG or MetaCyc, so a group may be only a fragment of its pathway.

- Arsenate + 2 Reduced glutathione + 2 H+ => Arsenite + Oxidized glutathione + H2O in the cytosol. Arsenate reductase (EC 1.20.4.1), encoded by k141_146_14 or (k141_13_176 and k141_92_15). MetaNetX MNXR96113.
- Calcium [cytosol] + H+ [periplasm] => Calcium [periplasm] + H+ [cytosol]. Calcium (Ca+2) transport out via proton antiport (periplasm), encoded by k141_13_44. MetaNetX MNXR96437.
- Calcium [cytosol] + Sodium [periplasm] <=> Calcium [periplasm] + Sodium [cytosol]. Calcium / sodium antiporter (1:1), encoded by k141_53_21. Rhea 29255, 29256; MetaNetX MNXR96460.
- 2 Coprogen + Reduced FMN => 2 Coprogen unloaded (no Fe(III)) + 2 Fe2+ + FMN C17H19N4O9P + 2 H+ in the cytosol. Coprogen(Fe(III)) reductase, no gene assigned. MetaNetX MNXR96869.
- Coprogen unloaded (no Fe(III)) [cytosol] + H+ [periplasm] => Coprogen unloaded (no Fe(III)) [periplasm] + H+ [cytosol]. Coprogen unloaded secretion, no gene assigned. MetaNetX MNXR96872.
- Coprogen unloaded (no Fe(III)) [periplasm] + H+ [periplasm] => Coprogen unloaded (no Fe(III)) [extracellular space] + H+ [cytosol]. Coprogen unloaded secretion (extracellular), no gene assigned. MetaNetX MNXR96871.
- Fe2+ [cytosol] + H+ [periplasm] => Fe2+ [periplasm] + H+ [cytosol]. Iron (Fe+2) transport out via proton antiport (periplasm), encoded by k141_147_53. Rhea 29439, 29440; MetaNetX MNXR99506.
- ATP [cytosol] + Fe2+ [periplasm] + H2O [cytosol] => ADP [cytosol] + Fe2+ [cytosol] + H+ [cytosol] + Phosphate [cytosol]. Iron (II) transport via ABC system (periplasm), encoded by k141_45_71 or (k141_149_24 and k141_149_25 and k141_149_26 and k141_149_27). MetaNetX MNXR99504.
- Fe2+ [periplasm] + H+ [periplasm] => Fe2+ [cytosol] + H+ [cytosol]. Iron (II) transport in via proton symport (periplasm), encoded by k141_51_105. Rhea 29579, 29580; MetaNetX MNXR99501.
- Fe2+ [periplasm] => Fe2+ [cytosol]. Iron (+2) transport in via permease (no H+), encoded by k141_46_27. Rhea 28486, 28487; MetaNetX MNXR99505.
- 4 Fe2+ + 4 H+ + O2 => 4 Iron (Fe3+) + 2 H2O in the periplasm. Ferroxidase (EC 1.16.3.1), encoded by k141_217_58 or k141_35_17. Rhea 11148, 11149; KEGG R00078; MetaNetX MNXR99561.
- ATP [cytosol] + Iron (Fe3+) [periplasm] + H2O [cytosol] => ADP [cytosol] + Iron (Fe3+) [cytosol] + H+ [cytosol] + Phosphate [cytosol]. Iron (III) transport via ABC system (periplasm to cytoplasm) (EC 3.6.3.30), encoded by k141_130_85 or (k141_130_85 and k141_85_5) or (k141_34_5 and k141_35_69) or (k141_34_5 and k141_46_113). Rhea 12332, 12333; MetaNetX MNXR99525.
- 4 Cu+ + 4 H+ + O2 => 4 Copper + 2 H2O in the periplasm. Cuprous Oxidase (Cu+1) (EC 1.16.3), encoded by k141_35_17. Rhea 30083, 30084; MetaNetX MNXR96948.
- Copper [periplasm] => Copper [cytosol]. Copper transport in via permease (no H+), encoded by k141_46_27. Rhea 28703, 28704; MetaNetX MNXR96951.
- ATP [cytosol] + Copper [cytosol] + H2O [cytosol] => ADP [cytosol] + Copper [periplasm] + H+ [cytosol] + Phosphate [cytosol]. Copper (Cu+2) ABC transporter (periplasm) (EC 3.6.3.4), encoded by k141_14_40 or k141_44_109. Rhea 10376, 10377; MetaNetX MNXR96950.
- Hydrogen cyanide + Thiosulfate => H+ + Sulfite + Thiocyanate in the periplasm. Cyanide sulfurtransferase (periplasmic) (EC 2.8.1.1), encoded by k141_130_86 or k141_198_43. Rhea 16881, 16882; KEGG R01931; MetaNetX MNXR138187.
- 2-3-dihydroxybenzoylserine trimer-Fe-III [extracellular space] + H+ [periplasm] => 2-3-dihydroxybenzoylserine trimer-Fe-III [periplasm] + H+ [cytosol]. 23dhbsz3  Fe III import, encoded by (k141_114_119 and k141_13_7 and k141_46_60 and k141_46_61) or (k141_13_7 and k141_190_2 and k141_46_60 and k141_46_61). MetaNetX MNXR97373.
- ATP [cytosol] + 2-3-dihydroxybenzoylserine trimer-Fe-III [periplasm] + H2O [cytosol] => ADP [cytosol] + 2-3-dihydroxybenzoylserine trimer-Fe-III [cytosol] + H+ [cytosol] + Phosphate [cytosol]. 23dhbsz3 Fe III transport via ABC system periplasm, encoded by k141_190_11 and k141_190_7 and k141_190_8 and k141_190_9. MetaNetX MNXR97371.
- 2 2-3-dihydroxybenzoylserine trimer-Fe-III + NADPH => 2 2-3-dihydroxybenzoylserine trimer + 2 Fe2+ + 3 H+ + NADP+ in the cytosol. Fe(III)-(2,3-dihydroxybenzoylserine)3 reductase via NADPH, encoded by k141_188_73.
- 2-3-dihydroxybenzoylserine trimer + H2O => 2-3-dihydroxybenzoylserine dimer + 2,3-dihydroxybenzoylserine + H+ in the cytosol. 23DHBS polymer hydrolase, encoded by k141_190_3. MetaNetX MNXR97376.
- 2-3-dihydroxybenzoylserine dimer + H2O => 2 2,3-dihydroxybenzoylserine + H+ in the cytosol. 23DHBS polymer hydrolase, encoded by k141_190_3. MetaNetX MNXR97375.
- FADH2 + 2 2-3-dihydroxybenzoylserine trimer-Fe-III => 2 2-3-dihydroxybenzoylserine trimer + FAD + 2 Fe2+ + 4 H+ in the cytosol. Fe3dhbzs3 Fe III reduction and offloading, encoded by k141_190_3. MetaNetX MNXR99539.
- 2 2-3-dihydroxybenzoylserine trimer-Fe-III + Reduced FMN => 2 2-3-dihydroxybenzoylserine trimer + 2 Fe2+ + FMN C17H19N4O9P + 4 H+ in the cytosol. Fe3dhbzs3 Fe III reduction and offloading, encoded by k141_190_3. MetaNetX MNXR99540.
- 2 2-3-dihydroxybenzoylserine trimer-Fe-III + Reduced riboflavin => 2 2-3-dihydroxybenzoylserine trimer + 2 Fe2+ + 4 H+ + Riboflavin C17H20N4O6 in the cytosol. Fe3dhbzs3 Fe III reduction and offloading, encoded by k141_190_3. MetaNetX MNXR99541.
- Reduced FMN + Isethionic acid + O2 => FMN C17H19N4O9P + Glycolaldehyde + H2O + H+ + Sulfite in the cytosol. FMNH2-dependent monooxygenase (EC 1.14.14.5), encoded by k141_15_27. Rhea 29715, 29716; MetaNetX MNXR99485.
- Reduced FMN + Methanesulfonate + O2 => Formaldehyde + FMN C17H19N4O9P + H2O + H+ + Sulfite in the cytosol. FMNH2-dependent monooxygenase (methanesulfonate) (EC 1.14.14.34, 1.14.14.5), encoded by k141_15_27. Rhea 29307, 29308; KEGG R10206; MetaNetX MNXR99487.
- Ethanesulfonate + Reduced FMN + O2 => Acetaldehyde + FMN C17H19N4O9P + H2O + H+ + Sulfite in the cytosol. FMNH2-dependent monooxygenase (ethanesulfonate), encoded by k141_15_27. Rhea 29727, 29728; MetaNetX MNXR99489.
- Butanesulfonate + Reduced FMN + O2 => Butanal + FMN C17H19N4O9P + H2O + H+ + Sulfite in the cytosol. FMNH2-dependent monooxygenase (butanesulfonate) (EC 1.14.14.5), encoded by k141_15_27. MetaNetX MNXR99491.
- Reduced FMN + O2 + Sulfoacetate => FMN C17H19N4O9P + Glyoxylate + H2O + H+ + Sulfite in the cytosol. FMNH2-dependent monooxygenase (sulfoacetate), encoded by k141_15_27. Rhea 29311, 29312; MetaNetX MNXR99495.
- 2 Fe(III)dicitrate + NADPH => 4 Citrate + 2 Fe2+ + H+ + NADP+ in the cytosol. Ferric-dicitrate reductase via nadph, encoded by k141_188_73.
- ATP [cytosol] + Fe(III)dicitrate [periplasm] + H2O [cytosol] => ADP [cytosol] + 2 Citrate [cytosol] + Iron (Fe3+) [cytosol] + H+ [cytosol] + Phosphate [cytosol]. Iron transport from ferric-dicitrate via ABC system (periplasm), encoded by k141_227_51 or (k141_130_40 and k141_82_48) or (k141_227_49 and k141_227_50 and k141_227_51) or (k141_78_6 and k141_78_7 and k141_78_8 and k141_78_9). MetaNetX MNXR99508.
- ATP [cytosol] + Ferric 2,3-dihydroxybenzoylserine [periplasm] + H2O [cytosol] => ADP [cytosol] + Ferric 2,3-dihydroxybenzoylserine [cytosol] + H+ [cytosol] + Phosphate [cytosol]. Ferric 2,3-dihydroxybenzoylserine transport via ABC system (periplasm), encoded by k141_190_11 and k141_190_7 and k141_190_8 and k141_190_9. MetaNetX MNXR99511.
- Ferric 2,3-dihydroxybenzoylserine => 2,3-dihydroxybenzoylserine + Iron (Fe3+) in the cytosol. Release of Fe(III) from ferric 2,3-dihydroxybenzoylserine, no gene assigned. MetaNetX MNXR99510.
- ATP [cytosol] + Fe(III)hydroxamate [periplasm] + H2O [cytosol] => ADP [cytosol] + Fe(III)hydroxamate [cytosol] + H+ [cytosol] + Phosphate [cytosol]. Ferric-dicitrate transport via ABC system (periplasm), encoded by k141_227_49 and k141_227_50 and k141_227_51. MetaNetX MNXR99519.
- 2 Fe(III)hydroxamate + Reduced FMN => 2 Fe2+ + 2 Fe(III)hydoxamate, unloaded + FMN C17H19N4O9P + 2 H+ in the cytosol. Fe(III)hydroxamate reductase, no gene assigned. MetaNetX MNXR99515.
- Fe(III)hydoxamate, unloaded [cytosol] + H+ [periplasm] => Fe(III)hydoxamate, unloaded [periplasm] + H+ [cytosol]. Fe(III)hydroxamate unloaded secretion, no gene assigned. MetaNetX MNXR99517.
- Fe(III)hydoxamate, unloaded [periplasm] + H+ [periplasm] => Fe(III)hydoxamate, unloaded [extracellular space] + H+ [cytosol]. Fe(III)hydroxamate unloaded secretion (extracellular), no gene assigned. MetaNetX MNXR99518.
- ATP [cytosol] + Fe-enterobactin [periplasm] + H2O [cytosol] => ADP [cytosol] + Fe-enterobactin [cytosol] + H+ [cytosol] + Phosphate [cytosol]. Fe-enterobactin transport via ABC system (periplasm) (EC 3.6.3.34), encoded by k141_190_11 and k141_190_7 and k141_190_8 and k141_190_9. MetaNetX MNXR99546.
- Fe-enterobactin + 3 H2O => 3 2,3-dihydroxybenzoylserine + Iron (Fe3+) + 2 H+ in the cytosol. Enterochelin Esterase (Fe containing), encoded by k141_190_3. Rhea 30111, 30112; MetaNetX MNXR97935.
- Fe-enterobactin + H2O + H+ => 2-3-dihydroxybenzoylserine trimer-Fe-III in the cytosol. Enterochelin Esterase (Fe containing), encoded by k141_190_3.
- FADH2 + 2 Fe-enterobactin => 2 Enterochelin + FAD + 2 Fe2+ + 2 H+ in the cytosol. Fe-enterobactin reduction (Fe(III)-unloading), encoded by k141_190_3. MetaNetX MNXR99543.
- Enterochelin + 3 H2O => 3 2,3-dihydroxybenzoylserine + 2 H+ in the cytosol. Enterochelin Esterase (EC 3.1.1), encoded by k141_190_3. Rhea 28018, 28019; MetaNetX MNXR97934.
- Enterochelin + H2O => 2-3-dihydroxybenzoylserine trimer in the cytosol. Enterobactin hydrolase, encoded by k141_190_3. MetaNetX MNXR97938.
- 2 Fe-enterobactin + Reduced FMN => 2 Enterochelin + 2 Fe2+ + FMN C17H19N4O9P + 2 H+ in the cytosol. Fe-enterobactin reduction (Fe(III)-unloading), encoded by k141_190_3. MetaNetX MNXR99544.
- 2 Fe-enterobactin + Reduced riboflavin => 2 Enterochelin + 2 Fe2+ + 2 H+ + Riboflavin C17H20N4O6 in the cytosol. Fe-enterobactin reduction (Fe(III)-unloading), encoded by k141_190_3. MetaNetX MNXR99545.
- 2 Fe-enterobactin + NADPH => 2 Enterochelin + 2 Fe2+ + H+ + NADP+ in the cytosol. Fe-enterobactin reduction via nadph, encoded by k141_188_73.
- Enterochelin [periplasm] + H+ [periplasm] => Enterochelin [extracellular space] + H+ [cytosol]. Enterochelin transport (secretion periplasm), encoded by k141_46_31. MetaNetX MNXR99548.
- ATP [cytosol] + Generic ferrioxamine-Fe-III [periplasm] + H2O [cytosol] => ADP [cytosol] + Generic ferrioxamine-Fe-III [cytosol] + H+ [cytosol] + Phosphate [cytosol]. Ferroxamine transport via ABC system (periplasm), encoded by k141_227_51 or (k141_130_40 and k141_82_48) or (k141_227_49 and k141_227_50 and k141_227_51). MetaNetX MNXR143100.
- FADH2 + 2 Generic ferrioxamine-Fe-III => FAD + 2 Fe2+ + 2 Ferroxamine minus Fe(3) + 2 H+ in the cytosol. Ferroxamine reductase, encoded by k141_140_28 or k141_82_25. MetaNetX MNXR143097.
- Ferroxamine minus Fe(3) [cytosol] + H+ [periplasm] => Ferroxamine minus Fe(3) [periplasm] + H+ [cytosol]. Ferroxamine (minus Fe3) secretion (to periplasm), no gene assigned. MetaNetX MNXR99555.
- Ferroxamine minus Fe(3) [periplasm] + H+ [periplasm] => Ferroxamine minus Fe(3) [extracellular space] + H+ [cytosol]. Ferroxamine (minus Fe3) secretion (to extracellular), no gene assigned. MetaNetX MNXR99554.
- 2 Generic ferrioxamine-Fe-III + Reduced FMN => 2 Fe2+ + 2 Ferroxamine minus Fe(3) + FMN C17H19N4O9P + 2 H+ in the cytosol. Ferroxamine reductase, encoded by k141_140_28 or k141_82_25. MetaNetX MNXR143098.
- 2 Generic ferrioxamine-Fe-III + Reduced riboflavin => 2 Fe2+ + 2 Ferroxamine minus Fe(3) + 2 H+ + Riboflavin C17H20N4O6 in the cytosol. Ferroxamine reductase, encoded by k141_140_28 or k141_82_25. MetaNetX MNXR143099.
- ATP [cytosol] + H2O [cytosol] + Mercury charged 2 [cytosol] => ADP [cytosol] + H+ [cytosol] + Mercury charged 2 [periplasm] + Phosphate [cytosol]. Mercury (Hg+2) ABC transporter (periplasm), encoded by k141_14_40. MetaNetX MNXR100623.
- H+ [periplasm] + Mercury charged 2 [cytosol] => H+ [cytosol] + Mercury charged 2 [periplasm]. Mercury (Hg+2) transport out via proton antiport (periplasm), encoded by k141_147_53. MetaNetX MNXR100624.
- Magnesium [periplasm] => Magnesium [cytosol]. Magnesium (+2) transport in via diffusion, encoded by k141_140_2 or k141_198_9. Rhea 29827, 29828; MetaNetX MNXR101507.
- ATP [cytosol] + H2O [cytosol] + Magnesium [periplasm] => ADP [cytosol] + H+ [cytosol] + Magnesium [cytosol] + Phosphate [cytosol]. Magnesium (Mg+2) ABC transporter (ubtake, periplasm) (EC 3.6.3.2), encoded by k141_220_109 or k141_92_11. Rhea 10260, 10261; MetaNetX MNXR101505.
- ATP [cytosol] + H2O [cytosol] + Molybdate [periplasm] => ADP [cytosol] + H+ [cytosol] + Molybdate [cytosol] + Phosphate [cytosol]. Molybdate transport via ABC system (periplasm) (EC 3.6.3.29), encoded by k141_61_15 or (k141_61_15 and k141_61_16) or (k141_34_5 and k141_34_6 and k141_34_7) or (k141_61_14 and k141_61_15 and k141_61_16) or (k141_147_51 and k141_34_5 and k141_34_6 and k141_34_7) or (k141_34_5 and k141_34_6 and k141_34_7 and k141_34_8). Rhea 22020, 22021; MetaNetX MNXR101689.
- Nitrous oxide [periplasm] <=> Nitrous oxide [cytosol]. Nitrious oxide transport (diffusion), spontaneous (no gene). MetaNetX MNXR101797.
- 3 H+ [periplasm] + 2 Sodium [cytosol] => 3 H+ [cytosol] + 2 Sodium [periplasm]. Sodium proton antiporter (H:NA is 1.5) (periplasm), encoded by k141_13_77. Rhea 29247, 29248; MetaNetX MNXR101914.
- 2 H+ [periplasm] + Sodium [cytosol] => 2 H+ [cytosol] + Sodium [periplasm]. Sodium proton antiporter (H:NA is 2) (periplasm), encoded by k141_82_74. Rhea 29251, 29252; MetaNetX MNXR101915.
- H+ [periplasm] + Sodium [cytosol] => H+ [cytosol] + Sodium [periplasm]. Sodium transport out via proton antiport (cytoplasm to periplasm), encoded by k141_100_38 or k141_13_44 or k141_13_71 or k141_44_103 or k141_45_13. Rhea 29419, 29420; MetaNetX MNXR101803.
- Ammonium [periplasm] <=> Ammonium [cytosol]. Ammonia reversible transport (periplasm), encoded by k141_44_77 (can also be spontaneous). Rhea 28747, 28748; MetaNetX MNXR101950.
- Nitric oxide [periplasm] <=> Nitric oxide [cytosol]. NO transport (diffusion), spontaneous (no gene). MetaNetX MNXR101998.
- O2 [periplasm] <=> O2 [cytosol]. O2 transport via diffusion (periplasm), spontaneous (no gene). MetaNetX MNXR102090.
- H+ [periplasm] + Phosphate [periplasm] => H+ [cytosol] + Phosphate [cytosol]. Phosphate reversible transport via symport (periplasm), encoded by k141_46_77 or k141_92_26. Rhea 29939, 29940; MetaNetX MNXR102872.
- Phosphate [cytosol] => Phosphate [periplasm]. Phosphate export via facillated diffusion (periplasm), encoded by k141_168_10.
- ATP [cytosol] + H2O [cytosol] + Phosphate [periplasm] => ADP [cytosol] + H+ [cytosol] + 2 Phosphate [cytosol]. Phosphate transport via ABC system (uptake, periplasm) (EC 3.6.3.27), encoded by (k141_200_2 and k141_200_3 and k141_200_4) or (k141_200_1 and k141_200_2 and k141_200_3 and k141_200_4). Rhea 24440, 24441; MetaNetX MNXR102870.
- ATP [cytosol] + H2O [cytosol] + Salmochelin-S4-Fe-III [periplasm] => ADP [cytosol] + H+ [cytosol] + Phosphate [cytosol] + Salmochelin-S4-Fe-III [cytosol]. Salmochelin S4 Fe III transport via ABC system periplasm, encoded by k141_190_11 and k141_190_7 and k141_190_8 and k141_190_9. MetaNetX MNXR104256.
- FADH2 + 2 Salmochelin-S4-Fe-III => FAD + 2 Fe2+ + 4 H+ + 2 Salmochelin-S4 in the cytosol. Salmochelin S4 Fe III reduction Fe III unloading, no gene assigned. MetaNetX MNXR104253.
- H+ [periplasm] + Salmochelin-S4 [periplasm] => H+ [cytosol] + Salmochelin-S4 [extracellular space]. Salmochelin S4 transport secretion periplasm, no gene assigned. MetaNetX MNXR104261.
- Selenite [extracellular space] <=> Selenite [cytosol]. Selenite transport via diffusion, cytosol, no gene assigned. Rhea 34891, 34892; MetaNetX MNXR104325.
- ATP [cytosol] + H2O [cytosol] + Selenate [periplasm] => ADP [cytosol] + H+ [cytosol] + Phosphate [cytosol] + Selenate [cytosol]. Selenatenate transport via ABC system (periplasm), encoded by (k141_103_5 and k141_103_6 and k141_103_8) or (k141_147_51 and k141_34_5 and k141_34_7) or (k141_15_25 and k141_15_26 and k141_15_28) or (k141_147_51 and k141_34_5 and k141_34_6 and k141_34_7) or (k141_34_5 and k141_34_6 and k141_34_7 and k141_34_8).
- Menaquinol 8 + Selenate => H2O + Menaquinone 8 + Selenite in the cytosol. Selenate reductase, encoded by k141_143_18 or (k141_99_45 and k141_99_46) or (k141_99_43 and k141_99_44 and k141_99_45 and k141_99_46). Rhea 34939, 34940; MetaNetX MNXR104323.
- 2 H+ [periplasm] + Selenate [periplasm] => 2 H+ [cytosol] + Selenate [cytosol]. Selenate transport via proton symport (periplasm), encoded by k141_34_5 and k141_34_6 and k141_34_7 and k141_34_8. MetaNetX MNXR104328.
- ATP [cytosol] + H2O [cytosol] + Selenite [periplasm] => ADP [cytosol] + H+ [cytosol] + Phosphate [cytosol] + Selenite [cytosol]. Selenite ABC transporter (periplasm), encoded by (k141_147_51 and k141_34_5 and k141_34_6 and k141_34_7) or (k141_34_5 and k141_34_6 and k141_34_7 and k141_34_8).
- H+ [periplasm] + Selenite [periplasm] => H+ [cytosol] + Selenite [cytosol]. Selenite transport via proton symport (periplasm), encoded by k141_34_5 and k141_34_6 and k141_34_7 and k141_34_8. MetaNetX MNXR104445.
- H+ [periplasm] + Sulfate [periplasm] => H+ [cytosol] + Sulfate [cytosol]. Sulfate transport in via proton symport (periplasm to cytoplasm), encoded by k141_13_55 or k141_54_5. Rhea 28574, 28575; MetaNetX MNXR104466.
- ATP [cytosol] + H2O [cytosol] + Sulfate [periplasm] => ADP [cytosol] + H+ [cytosol] + Phosphate [cytosol] + Sulfate [cytosol]. Sulfate transport via ABC system (periplasm) (EC 3.6.3.25), encoded by (k141_34_5 and k141_34_6 and k141_34_7) or (k141_61_14 and k141_61_15 and k141_61_16) or (k141_147_51 and k141_34_5 and k141_34_6 and k141_34_7) or (k141_34_5 and k141_34_6 and k141_34_7 and k141_34_8). Rhea 10192, 10193; MetaNetX MNXR104655.
- ATP [cytosol] + H2O [cytosol] + Thiosulfate [periplasm] => ADP [cytosol] + H+ [cytosol] + Phosphate [cytosol] + Thiosulfate [cytosol]. Thiosulfate transport via ABC system (periplasm) (EC 3.6.3.25), encoded by (k141_34_5 and k141_34_6 and k141_34_7) or (k141_147_51 and k141_34_5 and k141_34_6 and k141_34_7) or (k141_34_5 and k141_34_6 and k141_34_7 and k141_34_8). Rhea 29871, 29872; MetaNetX MNXR104964.
- ATP [cytosol] + Cadmium [cytosol] + H2O [cytosol] => ADP [cytosol] + Cadmium [periplasm] + H+ [cytosol] + Phosphate [cytosol]. Cadmium (Cd+2) ABC transporter (periplasm) (EC 3.6.3.3, 3.6.3.46), encoded by k141_14_40. Rhea 12132, 12133; MetaNetX MNXR96495.
- Cadmium [periplasm] => Cadmium [cytosol]. Cadmium (+2) transport in via permease (no H+), encoded by k141_46_27. Rhea 28707, 28708; MetaNetX MNXR96499.
- Cadmium [cytosol] + H+ [periplasm] => Cadmium [periplasm] + H+ [cytosol]. Cadmium (Cd+2) transport out via proton antiport (periplasm), encoded by k141_147_53 or k141_61_3. Rhea 28739, 28740; MetaNetX MNXR96497.
- 2 Chloride [cytosol] + H+ [periplasm] => 2 Chloride [periplasm] + H+ [cytosol]. Chloride transport out via proton antiport (2:1) (periplasm), encoded by k141_227_47 or k141_99_48. Rhea 29567, 29568; MetaNetX MNXR96796.
- Chloride [periplasm] => Chloride [cytosol]. Chloride ion transport in via diffusion (periplasm), encoded by k141_99_48.
- ATP [cytosol] + Co2+ [cytosol] + H2O [cytosol] => ADP [cytosol] + Co2+ [periplasm] + H+ [cytosol] + Phosphate [cytosol]. Cobalt (Co+2) ABC transporter (periplasm), encoded by k141_14_40 or (k141_130_11 and k141_143_70). Rhea 32779, 32780; MetaNetX MNXR96819.
- Co2+ [periplasm] => Co2+ [cytosol]. Cobalt transport in via permease (no H+), encoded by k141_140_2 or k141_198_9 or k141_46_27. Rhea 28578, 28579; MetaNetX MNXR96821.
- Co2+ [cytosol] + H+ [periplasm] => Co2+ [periplasm] + H+ [cytosol]. Cobalt (Co+2) transport out via proton antiport (periplasm), encoded by k141_147_53 or k141_61_3. MetaNetX MNXR96820.
- ATP [cytosol] + Co2+ [periplasm] + H2O [cytosol] => ADP [cytosol] + Co2+ [cytosol] + H+ [cytosol] + Phosphate [cytosol]. Cobalt II transport via ABC system periplasm I, encoded by k141_114_75 or k141_143_70 or (k141_130_11 and k141_143_70). Rhea 32779, 32780; MetaNetX MNXR96862.
- ATP [cytosol] + H2O [cytosol] + Potassium [periplasm] => ADP [cytosol] + H+ [cytosol] + Potassium [cytosol] + Phosphate [cytosol]. Potassium ABC transporter (periplasm) (EC 3.6.3.10, 3.6.3.12), encoded by (k141_190_108 and k141_190_109 and k141_190_110) or (k141_190_107 and k141_190_108 and k141_190_109 and k141_190_110). Rhea 16777, 16778; MetaNetX MNXR100657.
- H+ [periplasm] + Potassium [cytosol] => H+ [cytosol] + Potassium [periplasm]. Potassium transport out via proton antiport (periplasm), encoded by k141_100_38 or k141_13_44 or k141_13_71 or k141_35_89 or k141_44_103 or k141_45_13 or k141_51_8. Rhea 29467, 29468; MetaNetX MNXR100939.
- H+ [periplasm] + Potassium [periplasm] => H+ [cytosol] + Potassium [cytosol]. Potassium transport in via proton symport (periplasm), encoded by k141_13_9 or k141_217_11 or k141_93_1 or (k141_140_33 and k141_217_11) or (k141_198_60 and k141_217_11) or (k141_140_33 and k141_198_60 and k141_217_11). Rhea 28490, 28491; MetaNetX MNXR100951.
- H+ [periplasm] + Manganese [cytosol] => H+ [cytosol] + Manganese [periplasm]. Manganese (Mn+2) transport out via proton antiport (periplasm), encoded by k141_147_53 or k141_61_3. MetaNetX MNXR101669.
- Manganese [periplasm] => Manganese [cytosol]. Manganese transport in via permease (no H+), encoded by k141_46_27. Rhea 28699, 28700; MetaNetX MNXR101670.
- ATP [cytosol] + H2O [cytosol] + Manganese [periplasm] => ADP [cytosol] + H+ [cytosol] + Manganese [cytosol] + Phosphate [cytosol]. Manganese Mn2 transport via ABC system periplasm (EC 3.6.3.35), encoded by k141_88_103 or (k141_149_25 and k141_88_102) or (k141_149_24 and k141_149_25 and k141_149_26) or (k141_149_24 and k141_149_25 and k141_149_26 and k141_149_27). Rhea 17365, 17366; MetaNetX MNXR101680.
- ATP [cytosol] + H2O [cytosol] + Nickel [cytosol] => ADP [cytosol] + H+ [cytosol] + Nickel [periplasm] + Phosphate [cytosol]. Nickle (Ni+2) ABC transporter (periplasm) (EC 3.6.3.24), encoded by k141_14_40 or k141_14_50 or k141_14_51. Rhea 15557, 15558; MetaNetX MNXR101955.
- Nickel [periplasm] => Nickel [cytosol]. Nickel (+2) transport in via permease (no H+), encoded by k141_140_2 or k141_198_9. Rhea 29831, 29832; MetaNetX MNXR101958.
- H+ [periplasm] + Nickel [cytosol] => H+ [cytosol] + Nickel [periplasm]. Nickle (Ni+2) transport out via proton antiport (periplasm), encoded by k141_147_53 or k141_61_3. MetaNetX MNXR101956.
- ATP [cytosol] + H2O [cytosol] + Nickel [periplasm] => ADP [cytosol] + H+ [cytosol] + Nickel [cytosol] + Phosphate [cytosol]. Nickel transport via ABC system (uptake, periplasm) (EC 3.6.3.24), encoded by k141_14_47 or k141_220_109 or (k141_130_11 and k141_143_70) or (k141_14_47 and k141_14_48 and k141_14_49 and k141_14_50 and k141_14_51). Rhea 15557, 15558; MetaNetX MNXR101959.
- H+ [periplasm] + Nitrite [periplasm] => H+ [cytosol] + Nitrite [cytosol]. Nitrite transport in via proton symport, reversible (periplasm), encoded by k141_13_36 or k141_45_30 or k141_51_77 or k141_98_26. MetaNetX MNXR101984.
- Nitrite [cytosol] + Nitrate [periplasm] => Nitrite [periplasm] + Nitrate [cytosol]. Nitrate transport in via nitrite antiport (periplasm), encoded by k141_13_36 or k141_98_26. Rhea 28743, 28744; MetaNetX MNXR101995.
- ATP [cytosol] + H2O [cytosol] + Zinc [cytosol] => ADP [cytosol] + H+ [cytosol] + Phosphate [cytosol] + Zinc [periplasm]. Zinc (Zn+2) ABC transporter, efflux (periplasm) (EC 3.6.3.5), encoded by k141_14_40. Rhea 20621, 20622; MetaNetX MNXR105277.
- Zinc [periplasm] => Zinc [cytosol]. Zinc transport in via permease (no H+), encoded by k141_46_27. Rhea 29351, 29352; MetaNetX MNXR105280.
- H+ [periplasm] + Zinc [cytosol] => H+ [cytosol] + Zinc [periplasm]. Zinc (Zn+2) transport out via proton antiport (periplasm), encoded by k141_147_53 or k141_61_3. Rhea 28839, 28840; MetaNetX MNXR105278.
- ATP [cytosol] + H2O [cytosol] + Zinc [periplasm] => ADP [cytosol] + H+ [cytosol] + Phosphate [cytosol] + Zinc [cytosol]. Zinc (Zn+2) transport via ABC system (periplasm) (EC 3.6.3.5), encoded by k141_88_103 or (k141_149_25 and k141_88_102) or (k141_88_102 and k141_88_104) or (k141_88_102 and k141_88_103 and k141_88_104). Rhea 29795, 29796; MetaNetX MNXR105281.